Organism: Escherichia coli O26:H11 str. 11368
Category: Metabolite Pathway / Metabolic

## Description
Phospholipids are membrane components in E. coli. The major phospholipids of E. coli are phosphatidylethanolamine, phosphatidylglycerol, and cardiolipin. All phospholipids contain sn-glycerol-3-phosphate esterified with fatty acids at the sn-1 and sn-2 positions. The reaction starts from a glycerone phosphate (dihydroxyacetone phosphate) produced in glycolysis. The glycerone phosphate is transformed into an sn-glycerol 3-phosphate (glycerol 3 phosphate) by NADPH-driven glycerol-3-phosphate dehydrogenase. sn-Glycerol 3-phosphate is transformed to a 1-acyl-sn-glycerol 3-phosphate (lysophosphatidic acid). This can be achieved by an sn-glycerol-3-phosphate acyltransferase that interacts either with a long-chain acyl-CoA or with an acyl-[acp]. The 1-acyl-sn-glycerol 3-phosphate is transformed into a 1,2-diacyl-sn-glycerol 3-phosphate (phosphatidic acid) through a 1-acylglycerol-3-phosphate O-acyltransferase. This compound is then converted into a CPD-diacylglycerol through a CTP phosphatidate cytididyltransferase. CPD-diacylglycerol can be transformed either into an L-1-phosphatidylserine or an L-1-phosphatidylglycerol-phosphate through a phosphatidylserine synthase or a phosphatidylglycerophosphate synthase, respectively. The L-1-phosphatidylserine transforms into L-1-phosphatidylethanolamine through a phosphatidylserine decarboxylase. On the other hand, L-1-phosphatidylglycerol-phosphate gets transformed into an L-1-phosphatidyl-glycerol through a phosphatidylglycerophosphatase. These 2 products combine to produce a cardiolipin and an ethanolamine. The L-1 phosphatidyl-glycerol can also interact with cardiolipin synthase resulting in a glycerol and a cardiolipin.

## References
PMID 8041620, PMID 9278503, PMID 16738553, PMID 10074094, PMID 6251087, PMID 6997313, PMID 1557036, PMID 2995358, PMID 2002065, PMID 9205837, PMID 3042771, PMID 7610040, PMID 3003065, PMID 8195097, PMID 9097040, PMID 2846511, PMID 8940025

Pathway: Phospholipid Biosynthesis CL(14:0/15:0cycw5/17:0cycw7/14:0) (SMP0603446)